# Pyrimidine metabolism - Lactococcus lactis AI06
KEGG pathway llj00240
Organism: Lactococcus lactis AI06 (Prokaryotes > Bacteria > Bacilli > Lactococcus)
Genes are placed on KEGG's reference pathway by orthology. The organism may not use every step.
Class: Metabolism > Nucleotide metabolism

## De novo pyrimidine biosynthesis, glutamine (+ PRPP) => UMP (module M00051, partly present)
1) L-Glutamine => Carbamoyl phosphate. 2 ATP + L-Glutamine + HCO3- + H2O <=> 2 ADP + Orthophosphate + L-Glutamate + Carbamoyl phosphate (R00575, EC 6.3.5.5). Catalysed by carbamoyl-phosphate synthase large subunit: carB (LG36_1024); carbamoyl-phosphate synthase small subunit: carA (LG36_1550).
2) Carbamoyl phosphate => N-Carbamoyl-L-aspartate. Carbamoyl phosphate + L-Aspartate <=> Orthophosphate + N-Carbamoyl-L-aspartate (R01397, EC 2.1.3.2). Catalysed by aspartate carbamoyltransferase catalytic subunit: pyrB (LG36_1551).
3) N-Carbamoyl-L-aspartate <=> (S)-Dihydroorotate. (S)-Dihydroorotate + H2O <=> N-Carbamoyl-L-aspartate (R01993, EC 3.5.2.3). Catalysed by dihydroorotase: pyrC (LG36_1308).
4) (S)-Dihydroorotate <=> Orotate. (S)-Dihydroorotate + Fumarate <=> Orotate + Succinate (R01867, EC 1.3.98.1). Catalysed by dihydroorotate dehydrogenase (fumarate): pydA (LG36_1498). Alternatively: (S)-Dihydroorotate + NAD+ <=> Orotate + H+ + NADH (R01869, EC 1.3.1.14). Catalysed by dihydroorotate dehydrogenase electron transfer subunit: pyrZ (LG36_1038); dihydroorotate dehydrogenase (NAD+) catalytic subunit: pyrD (LG36_1039).
5) Orotate + 5-Phospho-alpha-D-ribose 1-diphosphate <=> Orotidine 5'-phosphate. Orotidine 5'-phosphate + Diphosphate <=> Orotate + 5-Phospho-alpha-D-ribose 1-diphosphate (R01870, EC 2.4.2.10). Catalysed by orotate phosphoribosyltransferase: pyrE (LG36_1309).
6) Orotidine 5'-phosphate => UMP. Orotidine 5'-phosphate <=> UMP + CO2 (R00965, EC 4.1.1.23). Catalysed by orotidine-5'-phosphate decarboxylase: pyrF (LG36_1040).

## Pyrimidine deoxyribonucleotide biosynthesis, UDP => dTTP (module M00938, partly present)
1) UDP => dUDP. dUDP + Thioredoxin disulfide + H2O <=> Thioredoxin + UDP (R02018, EC 1.17.4.1). Catalysed by ribonucleoside-diphosphate reductase alpha chain: nrdE (LG36_1348); ribonucleoside-diphosphate reductase beta chain: nrdF (LG36_1349).
2) dUDP <=> dUTP. Reaction R02331. No gene is listed for this step.
3) dUTP => dUMP. dUTP + H2O <=> dUMP + Diphosphate (R02100, EC 3.6.1.23). Catalysed by dUTP diphosphatase: dut (LG36_0156).
4) dUMP => dTMP. dUMP + 5,10-Methylenetetrahydrofolate <=> Dihydrofolate + dTMP (R02101, EC 2.1.1.45). Catalysed by thymidylate synthase: thyA (LG36_0831).
5) dTMP => dTDP. ATP + dTMP <=> ADP + dTDP (R02094, EC 2.7.4.9). Catalysed by dTMP kinase: LG36_0397.
6) dTDP <=> dTTP. Reaction R02093. No gene is listed for this step.

## Pyrimidine ribonucleotide biosynthesis, UMP => UDP/UTP,CDP/CTP (module M00052, partly present)
1) UMP <=> UDP. ATP + UMP <=> ADP + UDP (R00158, EC 2.7.4.22). Catalysed by uridylate kinase: pyrH (LG36_1963).
2) UDP <=> UTP. Reaction R00156. No gene is listed for this step.
3) UTP => CTP. ATP + UTP + Ammonia <=> ADP + Orthophosphate + CTP (R00571, EC 6.3.4.2). Catalysed by CTP synthase: pyrG (LG36_0441). Alternatively: ATP + UTP + L-Glutamine + H2O <=> ADP + Orthophosphate + CTP + L-Glutamate (R00573, EC 6.3.4.2). Catalysed by CTP synthase: pyrG.
4) CTP <=> CDP. Reaction R00570. No gene is listed for this step.

## Further reactions
* Uracil => UMP. UMP + Diphosphate <=> Uracil + 5-Phospho-alpha-D-ribose 1-diphosphate (R00966, EC 2.4.2.9). Catalysed by uracil phosphoribosyltransferase: upp (LG36_1870); pyrimidine operon attenuation protein / uracil phosphoribosyltransferase: LG36_1553.
* UMP => Uridine. UMP + H2O <=> Uridine + Orthophosphate (R00963, EC 3.1.3.5). Catalysed by 5'-nucleotidase: nucA (LG36_1284).
* Uridine => UMP. ATP + Uridine <=> ADP + UMP (R00964, EC 2.7.1.48). Catalysed by uridine kinase: LG36_1612.
* Uridine => UMP. UTP + Uridine <=> UDP + UMP (R00967). Catalysed by uridine kinase: LG36_1612.
* Uridine => UMP. GTP + Uridine <=> GDP + UMP (R00968, EC 2.7.1.48). Catalysed by uridine kinase: LG36_1612.
* Uridine => UMP. ITP + Uridine <=> IDP + UMP (R00970). Catalysed by uridine kinase: LG36_1612.
* Uridine <=> Uracil. Uridine + Orthophosphate <=> Uracil + alpha-D-Ribose 1-phosphate (R01876, EC 2.4.2.2, 2.4.2.3). Catalysed by pyrimidine-nucleoside phosphorylase: pdp (LG36_0938); uridine phosphorylase: udp (LG36_0817).
* Uridine => UMP. dGTP + Uridine <=> dGDP + UMP (R01880). Catalysed by uridine kinase: LG36_1612.
* Uridine => UMP. dTTP + Uridine <=> dTDP + UMP (R02097). Catalysed by uridine kinase: LG36_1612.
* Uridine => UMP. dCTP + Uridine <=> dCDP + UMP (R02327). Catalysed by uridine kinase: LG36_1612.
* Uridine => UMP. dUTP + Uridine <=> dUDP + UMP (R02332). Catalysed by uridine kinase: LG36_1612.
* dUMP => dUDP. ATP + dUMP <=> ADP + dUDP (R02098, EC 2.7.4.9). Catalysed by dTMP kinase: LG36_0397.
* dUMP => Deoxyuridine. dUMP + H2O <=> Deoxyuridine + Orthophosphate (R02102, EC 3.1.3.5). Catalysed by 5'-nucleotidase: nucA.
* Deoxyuridine => dUMP. ATP + Deoxyuridine <=> ADP + dUMP (R02099, EC 2.7.1.21). Catalysed by thymidine kinase: yfiG (LG36_0557).
* Deoxyuridine <=> Uracil. Deoxyuridine + Orthophosphate <=> Uracil + 2-Deoxy-D-ribose 1-phosphate (R02484, EC 2.4.2.2, 2.4.2.3). Catalysed by pyrimidine-nucleoside phosphorylase: pdp; uridine phosphorylase: udp.
* dTMP => Thymidine. dTMP + H2O <=> Thymidine + Orthophosphate (R01569, EC 3.1.3.5). Catalysed by 5'-nucleotidase: nucA.
* Thymidine => dTMP. ATP + Thymidine <=> ADP + dTMP (R01567, EC 2.7.1.21). Catalysed by thymidine kinase: yfiG.
* Thymidine <=> Thymine + 2-Deoxy-D-ribose 1-phosphate. Thymidine + Orthophosphate <=> Thymine + 2-Deoxy-D-ribose 1-phosphate (R01570, EC 2.4.2.2). Catalysed by pyrimidine-nucleoside phosphorylase: pdp.
* UTP => dUTP. UTP + Formate <=> dUTP + CO2 + H2O (R11635, EC 1.1.98.6). Catalysed by ribonucleoside-triphosphate reductase (formate): nrdD (LG36_0254).
* Cytosine <=> Cytidine. Cytidine + Orthophosphate <=> Cytosine + alpha-D-Ribose 1-phosphate (R02296, EC 2.4.2.2). Catalysed by pyrimidine-nucleoside phosphorylase: pdp.
* Cytidine => CMP. ATP + Cytidine <=> ADP + CMP (R00513, EC 2.7.1.48). Catalysed by uridine kinase: LG36_1612.
* CMP => Cytidine. CMP + H2O <=> Cytidine + Orthophosphate (R00511, EC 3.1.3.5). Catalysed by 5'-nucleotidase: nucA.
* Cytidine => CMP. UTP + Cytidine <=> UDP + CMP (R00516). Catalysed by uridine kinase: LG36_1612.
* CMP <=> CDP. ATP + CMP <=> ADP + CDP (R00512, EC 2.7.4.25). Catalysed by CMP/dCMP kinase: cmk (LG36_1658).
* CDP => dCDP. dCDP + Thioredoxin disulfide + H2O <=> Thioredoxin + CDP (R02024, EC 1.17.4.1). Catalysed by ribonucleoside-diphosphate reductase alpha chain: nrdE; ribonucleoside-diphosphate reductase beta chain: nrdF.
* dCMP => dUMP. dCMP + H2O <=> dUMP + Ammonia (R01663, EC 3.5.4.12). Catalysed by dCMP deaminase: dcdA (LG36_1241).
* dCMP => Deoxycytidine. dCMP + H2O <=> Deoxycytidine + Orthophosphate (R01664, EC 3.1.3.5). Catalysed by 5'-nucleotidase: nucA.
* dCMP <=> dCDP. ATP + dCMP <=> ADP + dCDP (R01665, EC 2.7.4.25). Catalysed by CMP/dCMP kinase: cmk.
* Deoxycytidine => Deoxyuridine. Deoxycytidine + H2O <=> Deoxyuridine + Ammonia (R02485, EC 3.5.4.5). Catalysed by cytidine deaminase: cdd (LG36_0941).
* Cytidine => CMP. GTP + Cytidine <=> GDP + CMP (R00517, EC 2.7.1.48). Catalysed by uridine kinase: LG36_1612.
* Cytidine => CMP. dATP + Cytidine <=> dADP + CMP (R01548). Catalysed by uridine kinase: LG36_1612.
* Cytidine => Uridine. Cytidine + H2O <=> Uridine + Ammonia (R01878, EC 3.5.4.5). Catalysed by cytidine deaminase: cdd.
* Cytidine => CMP. dGTP + Cytidine <=> dGDP + CMP (R02091). Catalysed by uridine kinase: LG36_1612.
* Cytidine => CMP. dCTP + Cytidine <=> dCDP + CMP (R02371). Catalysed by uridine kinase: LG36_1612.
* Cytidine => CMP. dUTP + Cytidine <=> dUDP + CMP (R02372). Catalysed by uridine kinase: LG36_1612.
* CTP => dCTP. CTP + Formate <=> dCTP + CO2 + H2O (R11636, EC 1.1.98.6). Catalysed by ribonucleoside-triphosphate reductase (formate): nrdD.
* 2',3'-Cyclic UMP => 3'-UMP. 2',3'-Cyclic UMP + H2O <=> 3'-UMP (R03538, EC 3.1.4.16). Catalysed by 2',3'-cyclic-nucleotide 2'-phosphodiesterase / 3'-nucleotidase: ycjM (LG36_0302).
* 3'-UMP => Uridine. 3'-UMP + H2O <=> Uridine + Orthophosphate (R01877, EC 3.1.3.6). Catalysed by 2',3'-cyclic-nucleotide 2'-phosphodiesterase / 3'-nucleotidase: ycjM.
* 2',3'-Cyclic CMP => 3'-CMP. 2',3'-Cyclic CMP + H2O <=> 3'-CMP (R03929, EC 3.1.4.16). Catalysed by 2',3'-cyclic-nucleotide 2'-phosphodiesterase / 3'-nucleotidase: ycjM.
* 3'-CMP => Cytidine. 3'-CMP + H2O <=> Cytidine + Orthophosphate (R02370, EC 3.1.3.6). Catalysed by 2',3'-cyclic-nucleotide 2'-phosphodiesterase / 3'-nucleotidase: ycjM.
